Pathway: Microbial metabolism in diverse environments - Cronobacter malonaticus LMG 23826 (part 1 of 2)
KEGG pathway cmj01120
Organism: Cronobacter malonaticus LMG 23826 (Prokaryotes > Bacteria > Enterobacteria > Cronobacter)
Derived from the reference map by orthology, which does not show that the pathway is active here.
Class: Pathway map

Pentose phosphate pathway (Pentose phosphate cycle) (module M00004, complete in this genome)
1. beta-D-Glucose 6-phosphate <=> D-Glucono-1,5-lactone 6-phosphate. beta-D-Glucose 6-phosphate + NADP+ <=> D-Glucono-1,5-lactone 6-phosphate + NADPH + H+ (R02736, EC 1.1.1.363, 1.1.1.49). Catalysed by glucose-6-phosphate 1-dehydrogenase: AFK66_007685. Alternatively: beta-D-Glucose 6-phosphate + NAD+ <=> D-Glucono-1,5-lactone 6-phosphate + NADH + H+ (R10907, EC 1.1.1.363). Catalysed by glucose-6-phosphate 1-dehydrogenase: AFK66_007685.
2. D-Glucono-1,5-lactone 6-phosphate <=> 6-Phospho-D-gluconate. D-Glucono-1,5-lactone 6-phosphate + H2O <=> 6-Phospho-D-gluconate (R02035, EC 3.1.1.31). Catalysed by 6-phosphogluconolactonase: AFK66_013375.
3. 6-Phospho-D-gluconate <=> D-Ribulose 5-phosphate. 6-Phospho-D-gluconate + NADP+ <=> D-Ribulose 5-phosphate + CO2 + NADPH + H+ (R01528, EC 1.1.1.44). Catalysed by 6-phosphogluconate dehydrogenase: AFK66_006955. Alternatively: 6-Phospho-D-gluconate + NAD+ <=> D-Ribulose 5-phosphate + CO2 + NADH + H+ (R10221, EC 1.1.1.343). Catalysed by 6-phosphogluconate dehydrogenase: AFK66_006955.
4. D-Ribulose 5-phosphate <=> D-Xylulose 5-phosphate (R01529, EC 5.1.3.1). Catalysed by ribulose-phosphate 3-epimerase: AFK66_001470.
5. From the product of step 3: D-Ribulose 5-phosphate <=> D-Ribose 5-phosphate. D-Ribose 5-phosphate <=> D-Ribulose 5-phosphate (R01056, EC 5.3.1.6). Catalysed by ribose 5-phosphate isomerase A: AFK66_003280.
6. D-Ribose 5-phosphate + D-Xylulose 5-phosphate <=> Sedoheptulose 7-phosphate + D-Glyceraldehyde 3-phosphate. Sedoheptulose 7-phosphate + D-Glyceraldehyde 3-phosphate <=> D-Ribose 5-phosphate + D-Xylulose 5-phosphate (R01641, EC 2.2.1.1). Catalysed by transketolase: AFK66_003235, AFK66_004890.
7. Sedoheptulose 7-phosphate + D-Glyceraldehyde 3-phosphate <=> D-Erythrose 4-phosphate + D-Fructose 6-phosphate (R08575, EC 2.2.1.2). Catalysed by transaldolase: AFK66_004895, AFK66_016510.
8. D-Erythrose 4-phosphate + D-Xylulose 5-phosphate <=> D-Fructose 6-phosphate + D-Glyceraldehyde 3-phosphate. D-Fructose 6-phosphate + D-Glyceraldehyde 3-phosphate <=> D-Erythrose 4-phosphate + D-Xylulose 5-phosphate (R01067, EC 2.2.1.1). Catalysed by transketolase: AFK66_003235, AFK66_004890.
9. D-Fructose 6-phosphate <=> alpha-D-Glucose 6-phosphate. alpha-D-Glucose 6-phosphate <=> D-Fructose 6-phosphate (R13199, EC 5.3.1.9). Catalysed by glucose-6-phosphate isomerase: pgi (AFK66_002015).
10. alpha-D-Glucose 6-phosphate <=> beta-D-Glucose 6-phosphate (R02739, EC 5.1.3.15, 5.3.1.9). Catalysed by glucose-6-phosphate 1-epimerase: AFK66_011340; glucose-6-phosphate isomerase: pgi.

Galacturonate degradation, bacteria, galacturonate => pyruvate + glyceraldehyde-3P (module M00631, complete in this genome)
1. D-Galacturonate <=> D-Tagaturonate (R01983, EC 5.3.1.12). Catalysed by glucuronate isomerase: AFK66_017530.
2. D-Tagaturonate <=> D-Altronate. D-Altronate + NAD+ <=> D-Tagaturonate + NADH + H+ (R02555, EC 1.1.1.58). Catalysed by tagaturonate reductase: AFK66_009650.
3. D-Altronate <=> 2-Dehydro-3-deoxy-D-gluconate. D-Altronate <=> 2-Dehydro-3-deoxy-D-gluconate + H2O (R01540, EC 4.2.1.7). Catalysed by altronate hydrolase: AFK66_017525.
4. 2-Dehydro-3-deoxy-D-gluconate <=> 2-Dehydro-3-deoxy-6-phospho-D-gluconate. ATP + 2-Dehydro-3-deoxy-D-gluconate <=> ADP + 2-Dehydro-3-deoxy-6-phospho-D-gluconate (R01541, EC 2.7.1.45). Catalysed by 2-dehydro-3-deoxygluconokinase: AFK66_000760, AFK66_000920.
5. 2-Dehydro-3-deoxy-6-phospho-D-gluconate <=> Pyruvate + D-Glyceraldehyde 3-phosphate. 2-Dehydro-3-deoxy-6-phospho-D-gluconate <=> D-Glyceraldehyde 3-phosphate + Pyruvate (R05605, EC 4.1.2.14). Catalysed by 2-dehydro-3-deoxyphosphogluconate aldolase / (4S)-4-hydroxy-2-oxoglutarate aldolase: AFK66_007695.

Assimilatory sulfate reduction, sulfate => H2S (module M00176, complete in this genome)
1. Sulfate <=> Adenylyl sulfate. ATP + Sulfate <=> Diphosphate + Adenylyl sulfate (R00529, EC 2.7.7.4). Catalysed by sulfate adenylyltransferase subunit 1: cysN (AFK66_003825); sulfate adenylyltransferase subunit 2: AFK66_003820.
2. Adenylyl sulfate <=> 3'-Phosphoadenylyl sulfate. ATP + Adenylyl sulfate <=> ADP + 3'-Phosphoadenylyl sulfate (R00509, EC 2.7.1.25). Catalysed by adenylylsulfate kinase: AFK66_003830.
3. 3'-Phosphoadenylyl sulfate <=> Sulfite. Thioredoxin + 3'-Phosphoadenylyl sulfate <=> Thioredoxin disulfide + Sulfite + Adenosine 3',5'-bisphosphate (R02021, EC 1.8.4.8). Catalysed by phosphoadenosine phosphosulfate reductase: AFK66_003805.
4. Sulfite <=> Hydrogen sulfide. Hydrogen sulfide + 3 NADP+ + 3 H2O <=> Sulfite + 3 NADPH + 3 H+ (R00858, EC 1.8.1.2). Catalysed by sulfite reductase (NADPH) flavoprotein alpha-component: cysJ (AFK66_003795); sulfite reductase (NADPH) hemoprotein beta-component: AFK66_003800.

Assimilatory nitrate reduction, nitrate => ammonia (module M00531, complete in this genome)
1. Nitrate <=> Nitrite. Nitrite + Acceptor + H2O <=> Nitrate + Reduced acceptor (R00798, EC 1.7.99.-). Catalysed by nitrate reductase / nitrite oxidoreductase, alpha subunit: narZ (AFK66_008270); nitrate reductase / nitrite oxidoreductase, beta subunit: narH (AFK66_008275); assimilatory nitrate reductase catalytic subunit: AFK66_008240; nitrate reductase gamma subunit: narI (AFK66_008285).
2. Nitrite <=> Ammonia. Ammonia + 3 NAD+ + 2 H2O <=> Nitrite + 3 NADH + 3 H+ (R00787, EC 1.7.1.15, 1.7.1.4). Catalysed by nitrite reductase [NAD(P)H]: AFK66_008235; nitrite reductase (NADH) large subunit: AFK66_001520; nitrite reductase (NADH) small subunit: nirD (AFK66_001515). Alternatively: Ammonia + 3 NADP+ + 2 H2O <=> Nitrite + 3 NADPH + 3 H+ (R00789, EC 1.7.1.4). Catalysed by nitrite reductase [NAD(P)H]: AFK66_008235.

Phosphate acetyltransferase-acetate kinase pathway, acetyl-CoA => acetate (module M00579, complete in this genome)
1. Acetyl-CoA <=> Acetyl phosphate. Acetyl-CoA + Orthophosphate <=> CoA + Acetyl phosphate (R00230, EC 2.3.1.8). Catalysed by phosphate acetyltransferase: AFK66_006010.
2. Acetyl phosphate <=> Acetate. ATP + Acetate <=> ADP + Acetyl phosphate (R00315, EC 2.7.2.1). Catalysed by acetate kinase: AFK66_006015.

CAM (Crassulacean acid metabolism), dark (module M00168, complete in this genome)
1. Phosphoenolpyruvate + CO2 <=> Oxaloacetate. Orthophosphate + Oxaloacetate <=> H2O + Phosphoenolpyruvate + CO2 (R00345, EC 4.1.1.31). Catalysed by phosphoenolpyruvate carboxylase: AFK66_019030.
2. Oxaloacetate <=> (S)-Malate. (S)-Malate + NAD+ <=> Oxaloacetate + NADH + H+ (R00342, EC 1.1.1.37). Catalysed by malate dehydrogenase: AFK66_018105.

Reductive pentose phosphate cycle (Calvin cycle) (module M00165, partly present)
1. CO2 + D-Ribulose 1,5-bisphosphate <=> 3-Phospho-D-glycerate. Reaction R00024. No gene is listed for this step.
2. 3-Phospho-D-glycerate <=> 3-Phospho-D-glyceroyl phosphate. ATP + 3-Phospho-D-glycerate <=> ADP + 3-Phospho-D-glyceroyl phosphate (R01512, EC 2.7.2.3). Catalysed by phosphoglycerate kinase: AFK66_003250.
3. 3-Phospho-D-glyceroyl phosphate <=> D-Glyceraldehyde 3-phosphate. D-Glyceraldehyde 3-phosphate + Orthophosphate + NAD+ <=> 3-Phospho-D-glyceroyl phosphate + NADH + H+ (R01061, EC 1.2.1.12). Catalysed by glyceraldehyde 3-phosphate dehydrogenase (phosphorylating): AFK66_011335, AFK66_015305.
4. D-Glyceraldehyde 3-phosphate <=> Glycerone phosphate (R01015, EC 5.3.1.1). Catalysed by triosephosphate isomerase (TIM): AFK66_019370.
5. D-Glyceraldehyde 3-phosphate + Glycerone phosphate <=> D-Fructose 1,6-bisphosphate. D-Fructose 1,6-bisphosphate <=> Glycerone phosphate + D-Glyceraldehyde 3-phosphate (R01068, EC 4.1.2.13). Catalysed by fructose-bisphosphate aldolase, class II: AFK66_003255; fructose-bisphosphate aldolase, class I: AFK66_006695.
6. D-Fructose 1,6-bisphosphate <=> D-Fructose 6-phosphate. D-Fructose 1,6-bisphosphate + H2O <=> D-Fructose 6-phosphate + Orthophosphate (R00762, EC 3.1.3.11). Catalysed by fructose-1,6-bisphosphatase II: AFK66_019350; fructose-1,6-bisphosphatase I: AFK66_002755.
7. D-Fructose 6-phosphate + D-Glyceraldehyde 3-phosphate <=> D-Erythrose 4-phosphate + D-Xylulose 5-phosphate. Reaction R01067 (AFK66_003235, AFK66_004890), as in step 8 of module M00004.
8. D-Erythrose 4-phosphate + Glycerone phosphate <=> Sedoheptulose 1,7-bisphosphate. Sedoheptulose 1,7-bisphosphate <=> Glycerone phosphate + D-Erythrose 4-phosphate (R01829, EC 4.1.2.13). Catalysed by fructose-bisphosphate aldolase, class II: AFK66_003255; fructose-bisphosphate aldolase, class I: AFK66_006695.
9. From the product of step 7: D-Erythrose 4-phosphate + D-Fructose 6-phosphate <=> Sedoheptulose 7-phosphate + D-Glyceraldehyde 3-phosphate. Reaction R08575 (AFK66_004895, AFK66_016510), as in step 7 of module M00004.
10. From the product of step 8: Sedoheptulose 1,7-bisphosphate <=> Sedoheptulose 7-phosphate. Reaction R01845. No gene is listed for this step.
11. Sedoheptulose 7-phosphate + D-Glyceraldehyde 3-phosphate <=> D-Ribose 5-phosphate + D-Xylulose 5-phosphate. Reaction R01641 (AFK66_003235, AFK66_004890), as in step 6 of module M00004.
12. D-Ribose 5-phosphate <=> D-Ribulose 5-phosphate. Reaction R01056 (AFK66_003280), as in step 5 of module M00004.
13. From the product of step 11: D-Xylulose 5-phosphate <=> D-Ribulose 5-phosphate. Reaction R01529 (AFK66_001470), as in step 4 of module M00004.
14. D-Ribulose 5-phosphate <=> D-Ribulose 1,5-bisphosphate. ATP + D-Ribulose 5-phosphate <=> ADP + D-Ribulose 1,5-bisphosphate (R01523, EC 2.7.1.19). Catalysed by phosphoribulokinase: AFK66_001565.

Reductive citrate cycle (Arnon-Buchanan cycle) (module M00173, partly present)
1. Acetyl-CoA <=> Pyruvate. 2 Reduced ferredoxin + Acetyl-CoA + CO2 + 2 H+ <=> 2 Oxidized ferredoxin + Pyruvate + CoA (R01196, EC 1.2.7.1). Catalysed by pyruvate-ferredoxin/flavodoxin oxidoreductase: AFK66_008845. Alternatively: Pyruvate + CoA + Oxidized flavodoxin <=> Acetyl-CoA + CO2 + Reduced flavodoxin (R10866, EC 1.2.8.1). Catalysed by pyruvate-ferredoxin/flavodoxin oxidoreductase: AFK66_008845.
2. Pyruvate <=> Phosphoenolpyruvate. ATP + Pyruvate + H2O <=> AMP + Phosphoenolpyruvate + Orthophosphate (R00199, EC 2.7.9.2). Catalysed by pyruvate, water dikinase: AFK66_011025.
3. Phosphoenolpyruvate <=> Oxaloacetate. Reaction R00345 (AFK66_019030), as in step 1 of module M00168.
4. Oxaloacetate <=> (S)-Malate. Reaction R00342 (AFK66_018105), as in step 2 of module M00168.
5. (S)-Malate <=> Fumarate. (S)-Malate <=> Fumarate + H2O (R01082, EC 4.2.1.2). Catalysed by fumarate hydratase, class I: AFK66_010310; fumarate hydratase, class II: fumC (AFK66_010305).
6. Fumarate <=> Succinate. Quinone + Succinate <=> Hydroquinone + Fumarate (R02164, EC 1.3.5.1). Catalysed by succinate dehydrogenase flavoprotein subunit: sdhA (AFK66_013580); succinate dehydrogenase iron-sulfur subunit: sdhB (AFK66_013575); succinate dehydrogenase cytochrome b subunit: sdhC (AFK66_013590); succinate dehydrogenase membrane anchor subunit: sdhD (AFK66_013585); succinate dehydrogenase flavoprotein subunit: AFK66_002390; succinate dehydrogenase iron-sulfur subunit: AFK66_002385; succinate dehydrogenase subunit C: AFK66_002380; succinate dehydrogenase subunit D: AFK66_002375.
7. Succinate <=> Succinyl-CoA. ATP + Succinate + CoA <=> ADP + Orthophosphate + Succinyl-CoA (R00405, EC 6.2.1.5). Catalysed by succinyl-CoA synthetase alpha subunit: AFK66_013555; succinyl-CoA synthetase beta subunit: sucC (AFK66_013560).
8. Succinyl-CoA <=> 2-Oxoglutarate. Reaction R01197. No gene is listed for this step.
9. 2-Oxoglutarate <=> Isocitrate. Isocitrate + NADP+ <=> 2-Oxoglutarate + CO2 + NADPH + H+ (R00267, EC 1.1.1.42). Catalysed by isocitrate dehydrogenase: AFK66_011795.
10. Isocitrate <=> cis-Aconitate. Isocitrate <=> cis-Aconitate + H2O (R01900, EC 4.2.1.3). Catalysed by aconitate hydratase 2 / 2-methylisocitrate dehydratase: AFK66_015930; aconitate hydratase A / 2-methylisocitrate dehydratase: AFK66_008520.
11. cis-Aconitate <=> Citrate. Citrate <=> cis-Aconitate + H2O (R01325, EC 4.2.1.3). Catalysed by aconitate hydratase 2 / 2-methylisocitrate dehydratase: AFK66_015930; aconitate hydratase A / 2-methylisocitrate dehydratase: AFK66_008520.
12. Citrate <=> (3S)-Citryl-CoA. Reaction R01322. No gene is listed for this step.
13. (3S)-Citryl-CoA <=> Oxaloacetate + Acetyl-CoA. Reaction R00354. No gene is listed for this step.

Lysine degradation, bacteria, L-lysine => succinate (module M00956, partly present)
1. L-Lysine <=> Cadaverine. L-Lysine <=> Cadaverine + CO2 (R00462, EC 4.1.1.18). Catalysed by lysine decarboxylase: AFK66_015640.
2. Cadaverine <=> 5-Aminopentanal. Cadaverine + 2-Oxoglutarate <=> 5-Aminopentanal + L-Glutamate (R12214, EC 2.6.1.82). Catalysed by putrescine aminotransferase: AFK66_017480.
3. 5-Aminopentanal <=> 5-Aminopentanoate. 5-Aminopentanal + NAD+ + H2O <=> 5-Aminopentanoate + NADH + H+ (R12215, EC 1.2.1.19). Catalysed by aminobutyraldehyde dehydrogenase: AFK66_010125.
4. 5-Aminopentanoate <=> 5-Oxopentanoate. 5-Aminopentanoate + 2-Oxoglutarate <=> 5-Oxopentanoate + L-Glutamate (R02274, EC 2.6.1.48). Catalysed by 4-aminobutyrate aminotransferase / (S)-3-amino-2-methylpropionate transaminase / 5-aminovalerate transaminase: AFK66_007015.
5. 5-Oxopentanoate <=> Glutarate. 5-Oxopentanoate + NAD+ + H2O <=> Glutarate + NADH + H+ (R02401, EC 1.2.1.20). Catalysed by succinate-semialdehyde dehydrogenase / glutarate-semialdehyde dehydrogenase: gabD (AFK66_018130).
6. Glutarate + 2-Oxoglutarate <=> (S)-2-Hydroxyglutarate + Succinate. Reaction R12216. No gene is listed for this step.
7. (S)-2-Hydroxyglutarate <=> 2-Oxoglutarate. Reaction R12217. No gene is listed for this step.

Methylcitrate cycle (module M00982, partly present)
1. Oxaloacetate + Propanoyl-CoA <=> 2-Methylcitrate. Reaction R00931. No gene is listed for this step.
2. 2-Methylcitrate <=> 2-Methyl-trans-aconitate. Reaction R11263. No gene is listed for this step.
3. 2-Methyl-trans-aconitate <=> (Z)-But-2-ene-1,2,3-tricarboxylate. Reaction R11264. No gene is listed for this step.
4. (Z)-But-2-ene-1,2,3-tricarboxylate <=> (2S,3R)-3-Hydroxybutane-1,2,3-tricarboxylate. (2S,3R)-3-Hydroxybutane-1,2,3-tricarboxylate <=> (Z)-But-2-ene-1,2,3-tricarboxylate + H2O (R04425, EC 4.2.1.99). Catalysed by aconitate hydratase 2 / 2-methylisocitrate dehydratase: AFK66_015930; aconitate hydratase A / 2-methylisocitrate dehydratase: AFK66_008520.
5. (2S,3R)-3-Hydroxybutane-1,2,3-tricarboxylate <=> Succinate. (2S,3R)-3-Hydroxybutane-1,2,3-tricarboxylate <=> Pyruvate + Succinate (R00409, EC 4.1.3.30). Catalysed by isocitrate/methylisocitrate lyase: AFK66_001930.
6. Succinate <=> Fumarate. Reaction R02164 (sdhA, sdhB, sdhC, sdhD, AFK66_002390, AFK66_002385, AFK66_002380, AFK66_002375), as in step 6 of module M00173.
7. Fumarate <=> (S)-Malate. Reaction R01082 (AFK66_010310, fumC), as in step 5 of module M00173.
8. (S)-Malate <=> Oxaloacetate. Reaction R00342 (AFK66_018105), as in step 2 of module M00168. Alternatively: (S)-Malate + Quinone <=> Oxaloacetate + Hydroquinone (R00361, EC 1.1.5.4). Catalysed by malate dehydrogenase (quinone): AFK66_019055.

Further reactions
  Acetyl-CoA <=> Malonyl-CoA. ATP + Acetyl-CoA + HCO3- <=> ADP + Orthophosphate + Malonyl-CoA (R00742, EC 6.4.1.2). Catalysed by acetyl-CoA carboxylase, biotin carboxylase subunit: AFK66_018220; acetyl-CoA carboxylase carboxyl transferase subunit alpha: AFK66_015650; acetyl-CoA carboxylase carboxyl transferase subunit beta: AFK66_005905; acetyl-CoA carboxylase biotin carboxyl carrier protein: AFK66_018215.
  3-Hydroxypropionyl-CoA <=> Propenoyl-CoA. 3-Hydroxypropionyl-CoA <=> Propenoyl-CoA + H2O (R03045, EC 4.2.1.17). Catalysed by 3-hydroxyacyl-CoA dehydrogenase / enoyl-CoA hydratase / 3-hydroxybutyryl-CoA epimerase: fadJ (AFK66_005820); 3-hydroxyacyl-CoA dehydrogenase / enoyl-CoA hydratase / 3-hydroxybutyryl-CoA epimerase / enoyl-CoA isomerase: fadB (AFK66_018555).
  Propenoyl-CoA <=> Propanoyl-CoA. Propanoyl-CoA + NADP+ <=> Propenoyl-CoA + NADPH + H+ (R00919, EC 1.3.1.-). Catalysed by acrylyl-CoA reductase (NADPH): AFK66_018195.
  Crotonoyl-CoA <=> (S)-3-Hydroxybutanoyl-CoA. (S)-3-Hydroxybutanoyl-CoA <=> Crotonoyl-CoA + H2O (R03026, EC 4.2.1.17). Catalysed by 3-hydroxyacyl-CoA dehydrogenase / enoyl-CoA hydratase / 3-hydroxybutyryl-CoA epimerase: fadJ; 3-hydroxyacyl-CoA dehydrogenase / enoyl-CoA hydratase / 3-hydroxybutyryl-CoA epimerase / enoyl-CoA isomerase: fadB.
  (S)-3-Hydroxybutanoyl-CoA <=> Acetoacetyl-CoA. (S)-3-Hydroxybutanoyl-CoA + NAD+ <=> Acetoacetyl-CoA + NADH + H+ (R01975, EC 1.1.1.35). Catalysed by 3-hydroxyacyl-CoA dehydrogenase / enoyl-CoA hydratase / 3-hydroxybutyryl-CoA epimerase: fadJ; 3-hydroxyacyl-CoA dehydrogenase / enoyl-CoA hydratase / 3-hydroxybutyryl-CoA epimerase / enoyl-CoA isomerase: fadB.
  Acetoacetyl-CoA <=> Acetyl-CoA. 2 Acetyl-CoA <=> CoA + Acetoacetyl-CoA (R00238, EC 2.3.1.16, 2.3.1.9). Catalysed by acetyl-CoA C-acetyltransferase: AFK66_003430; acetyl-CoA acyltransferase: fadI (AFK66_005815), fadA (AFK66_018560).
  2-Hydroxymuconate <=> gamma-Oxalocrotonate (R03966, EC 5.3.2.6). Catalysed by 4-oxalocrotonate tautomerase: AFK66_009865.
  Acetaldehyde <=> Acetyl-CoA. Acetaldehyde + CoA + NAD+ <=> Acetyl-CoA + NADH + H+ (R00228, EC 1.2.1.10). Catalysed by acetaldehyde dehydrogenase / alcohol dehydrogenase: AFK66_008350.
  2-Hydroxy-5-methyl-cis,cis-muconate <=> 2-Oxo-5-methyl-cis-muconate (R05389, EC 5.3.2.6). Catalysed by 4-oxalocrotonate tautomerase: AFK66_009865.
  Oxaloacetate + Acetyl-CoA <=> Citrate. Citrate + CoA <=> Acetyl-CoA + H2O + Oxaloacetate (R00351, EC 2.3.3.1). Catalysed by citrate synthase: gltA (AFK66_013595).
  Isocitrate <=> Oxalosuccinate. Isocitrate + NADP+ <=> Oxalosuccinate + NADPH + H+ (R01899, EC 1.1.1.42). Catalysed by isocitrate dehydrogenase: AFK66_011795.
  Oxalosuccinate <=> 2-Oxoglutarate. Oxalosuccinate <=> 2-Oxoglutarate + CO2 (R00268, EC 1.1.1.42). Catalysed by isocitrate dehydrogenase: AFK66_011795.
  2-Oxoglutarate <=> L-Glutamate. L-Glutamate + NADP+ + H2O <=> 2-Oxoglutarate + Ammonia + NADPH + H+ (R00248, EC 1.4.1.13). Catalysed by glutamate synthase (NADPH) large chain: gltB (AFK66_018010); glutamate synthase (NADPH) small chain: AFK66_018005.
  L-Lysine <=> D-Lysine (R00460, EC 5.1.1.10). Catalysed by amino-acid racemase: AFK66_003485.
  2-Oxoadipate <=> (R)-2-Hydroxyglutarate. 2-Oxoadipate + Oxygen <=> (R)-2-Hydroxyglutarate + CO2 (R13011, EC 1.13.11.93). Catalysed by 2-oxoadipate dioxygenase/decarboxylase: AFK66_009005.
  (R)-2-Hydroxyglutarate <=> 2-Oxoglutarate (R13036, EC 1.1.-.-). Catalysed by (R)-2-hydroxyglutarate dehydrogenase: AFK66_011005.
  Glycine <=> L-Serine. 5,10-Methylenetetrahydrofolate + Glycine + H2O <=> Tetrahydrofolate + L-Serine (R00945, EC 2.1.2.1). Catalysed by glycine hydroxymethyltransferase: AFK66_004515.
  Hydroxypyruvate <=> D-Glycerate. D-Glycerate + NAD+ <=> Hydroxypyruvate + NADH + H+ (R01388, EC 1.1.1.81). Catalysed by glyoxylate/hydroxypyruvate/2-ketogluconate reductase: AFK66_000750; glyoxylate/hydroxypyruvate reductase: ghrA (AFK66_022495).
  D-Glycerate <=> 2-Phospho-D-glycerate. D-Glycerate + ATP <=> 2-Phospho-D-glycerate + ADP (R08572, EC 2.7.1.165). Catalysed by glycerate 2-kinase: AFK66_014365.
  2-Phospho-D-glycerate <=> Phosphoenolpyruvate. 2-Phospho-D-glycerate <=> Phosphoenolpyruvate + H2O (R00658, EC 4.2.1.11). Catalysed by enolase 1/2/3: eno (AFK66_003755).
  5-Carboxy-2-pentenoyl-CoA <=> (3S)-3-Hydroxyadipyl-CoA. 5-Carboxy-2-pentenoyl-CoA + H2O <=> (3S)-3-Hydroxyadipyl-CoA (R06942, EC 4.2.1.17). Catalysed by 3-hydroxyacyl-CoA dehydrogenase / enoyl-CoA hydratase / 3-hydroxybutyryl-CoA epimerase: fadJ; 3-hydroxyacyl-CoA dehydrogenase / enoyl-CoA hydratase / 3-hydroxybutyryl-CoA epimerase / enoyl-CoA isomerase: fadB.
  (3S)-3-Hydroxyadipyl-CoA <=> 3-Oxoadipyl-CoA. (3S)-3-Hydroxyadipyl-CoA + NAD+ <=> 3-Oxoadipyl-CoA + NADH + H+ (R06941, EC 1.1.1.35). Catalysed by 3-hydroxyacyl-CoA dehydrogenase / enoyl-CoA hydratase / 3-hydroxybutyryl-CoA epimerase: fadJ; 3-hydroxyacyl-CoA dehydrogenase / enoyl-CoA hydratase / 3-hydroxybutyryl-CoA epimerase / enoyl-CoA isomerase: fadB.
  3-Oxoadipyl-CoA <=> Succinyl-CoA. Succinyl-CoA + Acetyl-CoA <=> CoA + 3-Oxoadipyl-CoA (R00829, EC 2.3.1.16). Catalysed by acetyl-CoA acyltransferase: fadI, fadA.
  Acetate <=> Acetyl-CoA. ATP + Acetate + CoA <=> AMP + Diphosphate + Acetyl-CoA (R00235, EC 6.2.1.1). Catalysed by acetyl-CoA synthetase: AFK66_020525.
  CO2 <=> Formate. CO2 + Hydrogen <=> Formate (R12754, EC 1.17.98.5). Catalysed by formate dehydrogenase (hydrogenase) / hydrogen-dependent carbon dioxide reductase: AFK66_010795, AFK66_010800, AFK66_010815.
  10-Formyltetrahydrofolate <=> 5,10-Methenyltetrahydrofolate. 5,10-Methenyltetrahydrofolate + H2O <=> 10-Formyltetrahydrofolate + H+ (R01655, EC 3.5.4.9). Catalysed by methylenetetrahydrofolate dehydrogenase (NADP+) / methenyltetrahydrofolate cyclohydrolase: AFK66_014210.
  5,10-Methenyltetrahydrofolate <=> 5,10-Methylenetetrahydrofolate. 5,10-Methylenetetrahydrofolate + NADP+ <=> 5,10-Methenyltetrahydrofolate + NADPH (R01220, EC 1.5.1.5). Catalysed by methylenetetrahydrofolate dehydrogenase (NADP+) / methenyltetrahydrofolate cyclohydrolase: AFK66_014210.
  5,10-Methylenetetrahydrofolate <=> 5-Methyltetrahydrofolate. 5-Methyltetrahydrofolate + NAD+ <=> 5,10-Methylenetetrahydrofolate + NADH + H+ (R07168, EC 1.5.1.54). Catalysed by methylenetetrahydrofolate reductase (NADH): metF (AFK66_019065).
  (2R)-3-Sulfolactate <=> 3-Sulfopyruvate. (2R)-3-Sulfolactate + NAD+ <=> 3-Sulfopyruvate + NADH + H+ (R07136, EC 1.1.1.37). Catalysed by malate dehydrogenase: AFK66_018105.
  D-Galactonate <=> 2-Dehydro-3-deoxy-D-galactonate. D-Galactonate <=> 2-Dehydro-3-deoxy-D-galactonate + H2O (R03033, EC 4.2.1.6). Catalysed by galactonate dehydratase: AFK66_019695.
  L-Aspartate <=> 4-Phospho-L-aspartate. ATP + L-Aspartate <=> ADP + 4-Phospho-L-aspartate (R00480, EC 2.7.2.4). Catalysed by aspartate kinase: AFK66_002010; bifunctional aspartokinase / homoserine dehydrogenase 1: thrA (AFK66_016535); bifunctional aspartokinase / homoserine dehydrogenase 2: metL (AFK66_019070).
  4-Phospho-L-aspartate <=> L-Aspartate 4-semialdehyde. L-Aspartate 4-semialdehyde + Orthophosphate + NADP+ <=> 4-Phospho-L-aspartate + NADPH + H+ (R02291, EC 1.2.1.11). Catalysed by aspartate-semialdehyde dehydrogenase: AFK66_001250.
  L-Ribulose 5-phosphate <=> D-Xylulose 5-phosphate (R05850, EC 5.1.3.4). Catalysed by L-ribulose-5-phosphate 4-epimerase: araD (AFK66_016275).
  D-Fructose 6-phosphate <=> D-Fructose 1,6-bisphosphate. ATP + D-Fructose 6-phosphate <=> ADP + D-Fructose 1,6-bisphosphate (R00756, EC 2.7.1.11). Catalysed by 6-phosphofructokinase 1: AFK66_000525; 6-phosphofructokinase 2: AFK66_011165.
  6-Phospho-D-gluconate <=> 2-Dehydro-3-deoxy-6-phospho-D-gluconate. 6-Phospho-D-gluconate <=> 2-Dehydro-3-deoxy-6-phospho-D-gluconate + H2O (R02036, EC 4.2.1.12). Catalysed by phosphogluconate dehydratase: AFK66_007690.
  Oxaloacetate <=> Phosphoenolpyruvate. ATP + Oxaloacetate <=> ADP + Phosphoenolpyruvate + CO2 (R00341, EC 4.1.1.49). Catalysed by phosphoenolpyruvate carboxykinase (ATP): AFK66_001385.
  (S)-Malate <=> Pyruvate + CO2. (S)-Malate + NADP+ <=> Pyruvate + CO2 + NADPH + H+ (R00216, EC 1.1.1.40). Catalysed by malate dehydrogenase (oxaloacetate-decarboxylating)(NADP+): AFK66_004900.
  Nitrate <=> Nitrite. Nitrate + Hydroquinone <=> Nitrite + Quinone + H2O (R09497, EC 1.7.5.1). Catalysed by nitrate reductase / nitrite oxidoreductase, alpha subunit: narZ; nitrate reductase / nitrite oxidoreductase, beta subunit: narH; nitrate reductase gamma subunit: narI.
  Acetaldehyde <=> Acetate. Acetaldehyde + NADP+ + H2O <=> Acetate + NADPH + H+ (R00711, EC 1.2.1.-). Catalysed by aldehyde dehydrogenase: AFK66_008825.
  Glycolaldehyde <=> Glycolate. Glycolaldehyde + NAD+ + H2O <=> Glycolate + NADH + H+ (R01333, EC 1.2.1.21). Catalysed by lactaldehyde dehydrogenase / glycolaldehyde dehydrogenase: AFK66_008940.
  Glycolate <=> Glyoxylate. Glycolate + NADP+ <=> Glyoxylate + NADPH + H+ (R00465, EC 1.1.1.79). Catalysed by glyoxylate/hydroxypyruvate/2-ketogluconate reductase: AFK66_000750; glyoxylate/hydroxypyruvate reductase: ghrA.
  (S)-Malate <=> Glyoxylate. (S)-Malate + CoA <=> Acetyl-CoA + H2O + Glyoxylate (R00472, EC 2.3.3.9). Catalysed by malate synthase: AFK66_001925.
  Pyruvate <=> Phosphoenolpyruvate. ATP + Pyruvate <=> ADP + Phosphoenolpyruvate (R00200, EC 2.7.1.40). Catalysed by pyruvate kinase: AFK66_007675, AFK66_010950.
  Pyruvate <=> Acetyl-CoA. Pyruvate + CoA + NAD+ <=> Acetyl-CoA + CO2 + NADH + H+ (R00209, EC 1.2.1.104). Catalysed by pyruvate dehydrogenase E1 component: aceE (AFK66_015960); dihydrolipoyl dehydrogenase: AFK66_015950; pyruvate dehydrogenase E2 component (dihydrolipoyllysine-residue acetyltransferase): aceF (AFK66_015955).
  Pyruvate <=> Acetyl-CoA. Acetyl-CoA + Formate <=> CoA + Pyruvate (R00212, EC 2.3.1.54). Catalysed by formate C-acetyltransferase: AFK66_012730.
  Succinate semialdehyde <=> Succinate. Succinate semialdehyde + NAD+ + H2O <=> Succinate + NADH + H+ (R00713, EC 1.2.1.16, 1.2.1.24). Catalysed by succinate-semialdehyde dehydrogenase / glutarate-semialdehyde dehydrogenase: gabD; succinate-semialdehyde dehydrogenase: AFK66_009605.
  Succinate semialdehyde <=> Succinate. Succinate semialdehyde + NADP+ + H2O <=> Succinate + NADPH + H+ (R00714, EC 1.2.1.16, 1.2.1.79). Catalysed by succinate-semialdehyde dehydrogenase / glutarate-semialdehyde dehydrogenase: gabD; succinate-semialdehyde dehydrogenase: AFK66_009605.
  L-Glutamate <=> L-Glutamine. 2 L-Glutamate + NADP+ <=> L-Glutamine + 2-Oxoglutarate + NADPH + H+ (R00114, EC 1.4.1.13). Catalysed by glutamate synthase (NADPH) large chain: gltB; glutamate synthase (NADPH) small chain: AFK66_018005.
  2-Oxoglutarate <=> Succinyl-CoA. 2-Oxoglutarate + CoA + NAD+ <=> Succinyl-CoA + CO2 + NADH + H+ (R08549, EC 1.2.1.105). Catalysed by 2-oxoglutarate dehydrogenase E1 component: AFK66_013570; dihydrolipoyl dehydrogenase: AFK66_015950; 2-oxoglutarate dehydrogenase E2 component (dihydrolipoamide succinyltransferase): AFK66_013565.
  4-Aminobutanoate <=> Succinate semialdehyde. 4-Aminobutanoate + 2-Oxoglutarate <=> Succinate semialdehyde + L-Glutamate (R01648, EC 2.6.1.19). Catalysed by 4-aminobutyrate aminotransferase: AFK66_001135; 4-aminobutyrate aminotransferase / (S)-3-amino-2-methylpropionate transaminase / 5-aminovalerate transaminase: AFK66_007015.
  L-Glutamate <=> L-Glutamyl-tRNA(Glu). tRNA(Glu) + L-Glutamate + ATP <=> L-Glutamyl-tRNA(Glu) + Diphosphate + AMP (R05578, EC 6.1.1.17). Catalysed by glutamyl-tRNA synthetase: gltX (AFK66_005140).
  L-Glutamyl-tRNA(Glu) <=> (S)-4-Amino-5-oxopentanoate. L-Glutamyl-tRNA(Glu) + NADPH + H+ <=> (S)-4-Amino-5-oxopentanoate + tRNA(Glu) + NADP+ (R04109, EC 1.2.1.70). Catalysed by glutamyl-tRNA reductase: hemA (AFK66_008155).
